Atrazine degradation in an organism or community that the file does not name
Subsystem of Oscillatoria_nigro-viridis_PCC_7112_net_KBase_model (jackmeersman/ComputationalBiologyResearch), a genome-scale metabolic model of an organism or community that the file does not name. It holds 4 reactions and 3 genes.
The model file names no subsystems; reactions are grouped by the subsystem or pathway that their identifiers have in BiGG, VMH, KEGG or MetaCyc, so a group may be only a fragment of its pathway.

1. rxn04779 (rxn04779_c0), EC 3.5.4.-
   H2O + H+ + Cyromazine ⇌ NH3 + N-Cyclopropylammeline  (cytosol_0)
   Genes: kb|g.26006.CDS.6808

2. rxn04780 (rxn04780_c0), EC 3.5.4.-
   H2O + H+ + N-Cyclopropylammeline ⇌ NH3 + N-Cyclopropylammelide  (cytosol_0)
   Genes: kb|g.26006.CDS.6808

3. rxn04781 (rxn04781_c0), EC 3.5.4.-
   H2O + H+ + N-Cyclopropylammelide ⇌ Cyanuric acid + Cyclopropylamine  (cytosol_0)
   Genes: kb|g.26006.CDS.6808

4. biuret amidohydrolase (rxn03849_c0), EC 3.5.1.84
   H2O + Biuret ⇌ NH3 + Allophanate  (cytosol_0)
   Genes: kb|g.26006.CDS.5549 or kb|g.26006.CDS.7713